Alternate Carbon and Nitrogen source, Amines and Polyamines Metabolism in an organism or community that the file does not name
Subsystem of SRR9220613.asm1 (Gibbons-Lab/2021_microbiome_course_data), a genome-scale metabolic model of an organism or community that the file does not name. It holds 10 reactions and 9 genes.
The model file names no subsystems; reactions are grouped by the subsystem or pathway that their identifiers have in BiGG, VMH, KEGG or MetaCyc, so a group may be only a fragment of its pathway.

1. Betaine-aldehyde dehydrogenase, EC 1.2.1.8
   Betaine aldehyde + H2O + NADP+ => Glycine betaine + 2 H+ + NADPH  (cytosol)
   Genes: k141_16_313

2. Glycine betaine demethylase
   Glycine betaine + H2O + O2 => N,N-Dimethylglycine + Formaldehyde + Hydrogen peroxide  (cytosol)
   Genes: k141_22_177

3. Dimethylglycine dehydrogenase
   N,N-Dimethylglycine + H2O + NAD+ <=> Formaldehyde + H+ + NADH + Sarcosine  (cytosol)
   Genes: k141_14_77

4. Sarcosine oxidase  tetrahydrofolate dependent
   O2 + Sarcosine + 5,6,7,8-Tetrahydrofolate => Glycine + Hydrogen peroxide + 5,10-Methylenetetrahydrofolate  (cytosol)
   Genes: k141_16_349

5. CHOLINE-SULFATASE-RXN, EC 3.1.6.6
   Choline sulfate + H2O => Choline + H+ + Sulfate  (cytosol)
   Genes: k141_22_340

6. Carnitine 3 dehydrogenase
   L-Carnitine + NAD+ => 3 dehydrocarnitine + H+ + NADH  (cytosol)

7. 3 oxoacid CoA transferase  Succinyl CoA dehydrocarnitine
   3 dehydrocarnitine + Succinyl-CoA => 3 dehydrocarnitine coenzyme A + Succinate  (cytosol)
   Genes: k141_18_105 and k141_21_349

8. Glycine betaine CoA C acetyltransferase
   CoA + 3 dehydrocarnitine coenzyme A <=> Acetyl-CoA + Glycine betaine coenzyme A  (cytosol)
   Genes: k141_30_556

9. Glycine betaine CoA thioesterase
   Glycine betaine coenzyme A + H2O => CoA + Glycine betaine + H+  (cytosol)

10. Gamma glutamyl gamma aminobutyric acid dehydrogenase
   Gamma-glutamyl-gamma-butyraldehyde + H2O + NAD+ <=> Gamma-glutamyl-gamma aminobutyric acid + 2 H+ + NADH  (cytosol)
   Genes: k141_36_231

Genes: k141_16_313, k141_22_340, k141_14_77, k141_22_177, k141_36_231, k141_30_556, k141_18_105, k141_21_349, k141_16_349